One subsystem of AGORA2 Streptococcus pneumoniae GA05248, a genome-scale metabolic model of Streptococcus pneumoniae GA05248, version 2.01: 8 reactions and 1 gene.

1. a-galactosidase (melibiose), EC 3.2.1.22
   Water + Melibiose => D-Galactose + D-glucose  (cytosol)
   Genes: CN49_RS11960

2. a-galactosidase (stachyose), EC 3.2.1.22
   Water + Stachyose <=> D-Galactose + Raffinose  (cytosol)
   Genes: CN49_RS11960

3. Raffinose galactohydrolase, EC 3.2.1.22
   Water + Raffinose => D-Galactose + Sucrose  (cytosol)
   Genes: CN49_RS11960

4. sucrose hydrolyzing enzyme, EC 3.2.1.26
   Water + Sucrose => D-Fructose + D-glucose  (cytosol)

5. Inulin degradation by beta-2->1-fructanase
   29 Water + Chicory inulin => 29 D-Fructose + D-glucose  (cytosol)

6. Beta-2-1 fructan degradation, extracellular, EC 3.2.1.65
   2 Water + Kestose (2 fru, 1 glc inulin-type fructo-oligosaccharide) => 2 D-Fructose + D-glucose  (extracellular space)

7. Beta-2-1 fructan degradation, extracellular, EC 3.2.1.65
   4 Water + Kestopentaose (4 fru, 1 glc inulin-type fructo-oligosaccharide) => 4 D-Fructose + D-glucose  (extracellular space)

8. Beta-2-1 fructan degradation, extracellular, EC 3.2.1.65
   3 Water + Kestotetraose (3 fru, 1 glc inulin-type fructo-oligosaccharide) => 3 D-Fructose + D-glucose  (extracellular space)

Subsystem: Plant polysaccharide degradation